Organism: Saccharomyces cerevisiae S288C
Source: YMDB

## Metabolites
Coenzyme A; Glycerol 3-phosphate; Pyrophosphate; LPA(16:0/0:0); Cytidine triphosphate; Palmityl-CoA; Dihydroxyacetone phosphate; Cytidine monophosphate; NADPH; NADP; hexadec-2-enoyl-CoA; palmitoyl-CoA; hydron; water; phosphate; PA(16:0/16:1(9Z)); CL(14:1(9Z)/14:1(11Z)/16:0/26:1(9Z)); 1-MLCL(0:0/16:0/16:0/16:0); 2-MLCL(16:0/16:0/16:0/0:0); CDP-DG(14:1(9Z)/14:1(11Z)); CDP-DG(16:0/26:1(9Z)); PA(14:1(9Z)/14:1(11Z)); PGP(16:0/16:0); PG(16:0/16:0); Glycerone phosphate

Pathway: Cardiolipin Biosynthesis CL(14:1(9Z)/14:1(11Z)/16:0/26:1(9Z)) (PW010424)